KBase model GCF_000012305.1: genome-scale metabolic model of Psychrobacter arcticus 273-4

The model has 1010 reactions, 955 metabolites and 605 genes. Metabolites by compartment: cytosol 892, extracellular space 63.
The model file names no subsystems; reactions are grouped by the subsystem or pathway that their identifiers have in BiGG, VMH, KEGG or MetaCyc, so a group may be only a fragment of its pathway.

Subsystems (reactions, genes):
- Reactions with no subsystem: 204, 173
- Glycerophospholipid metabolism: 103, 12
- Exchange and demand reactions: 65, 0
- Transport: 45, 29
- Purine metabolism: 35, 25
- Fatty acid biosynthesis: 29, 17
- Pyrimidine metabolism: 28, 29
- Glycine, serine and threonine metabolism: 22, 23
- Porphyrin and chlorophyll metabolism: 21, 12
- Arginine and proline metabolism: 20, 18
- Phenylalanine, tyrosine and tryptophan biosynthesis: 19, 18
- Lipopolysaccharide biosynthesis: 18, 10
- Glycolysis / Gluconeogenesis: 17, 19
- Fatty acid elongation: 17, 12
- Ubiquinone and other terpenoid-quinone biosynthesis: 14, 10
- Folate biosynthesis: 13, 9
- Alanine, aspartate and glutamate metabolism: 13, 17
- Cysteine and methionine metabolism: 12, 11
- Valine, leucine and isoleucine degradation: 12, 18
- Terpenoid backbone biosynthesis: 12, 7
- Propanoate metabolism: 12, 11
- Citrate cycle (TCA cycle): 11, 10
- Pantothenate and CoA biosynthesis: 11, 7
- Histidine metabolism: 11, 13
- Nicotinate and nicotinamide metabolism: 11, 13
- Transport, Inner Membrane: 10, 10
- Lipopolysaccharide Biosynthesis / Recycling: 10, 0
- Oxidative Phosphorylation: 9, 18
- Vitamin B6 metabolism: 9, 7
- Riboflavin metabolism: 9, 6
- Valine, leucine and isoleucine biosynthesis: 9, 7
- Lysine biosynthesis: 8, 5
- Pyruvate metabolism: 8, 8
- Peptidoglycan biosynthesis: 7, 4
- One carbon pool by folate: 7, 5
- Inorganic Ion Transport and Metabolism: 7, 13
- Amino sugar and nucleotide sugar metabolism: 7, 6
- Glyoxylate and dicarboxylate metabolism: 7, 8
- Pentose phosphate pathway: 7, 6
- Glutathione metabolism: 5, 7
- Streptomycin biosynthesis: 5, 5
- beta-Alanine metabolism: 5, 9
- Thiamine metabolism: 5, 4
- Fatty Acid Degradation: 5, 13
- Cofactor and Prosthetic Group Biosynthesis: 4, 4
- Transport, extracellular: 3, 2
- Sulfur metabolism: 3, 2
- Lysine degradation: 3, 3
- Butanoate metabolism: 3, 5
- D-Glutamine and D-glutamate metabolism: 3, 3
- Biotin metabolism: 3, 3
- Alternate Carbon Metabolism: 3, 3
- Glycerolipid metabolism: 3, 6
- Taurine and hypotaurine metabolism: 2, 2
- Transport, Vacuolar: 2, 1
- Inositol phosphate metabolism: 2, 1
- Methane metabolism: 2, 3
- Carbon fixation in photosynthetic organisms: 2, 3
- superpathway of chorismate metabolism: 2, 1
- Citric Acid Cycle: 2, 4
- Fructose and mannose metabolism: 2, 3
- Phenylalanine metabolism: 2, 8
- adenosylcobalamin biosynthesis II (aerobic): 2, 1
- D-Alanine metabolism: 2, 1
- Synthesis and degradation of ketone bodies: 2, 2
- Benzoate degradation: 2, 2
- long-chain fatty acid activation: 2, 2
- Lipid A-core biosynthesis (E. coli K-12): 2, 0
- Biosynthesis of siderophore group nonribosomal peptides: 1, 2
- superpathway of (Kdo)2-lipid A biosynthesis: 1, 1
- (aminomethyl)phosphonate degradation: 1, 1
- Purine and Pyrimidine Biosynthesis: 1, 1
- Naphthalene degradation: 1, 1
- Cyanoamino acid metabolism: 1, 1
- superpathway of phospholipid biosynthesis I (bacteria): 1, 1
- Peptidoglycan Metabolism: 1, 1
- Pentose and glucuronate interconversions: 1, 1
- Tyrosine metabolism: 1, 1
- superoxide radicals degradation: 1, 1
- Nitrogen metabolism: 1, 1
- Galactose metabolism: 1, 1
- Oxidoreduction of electron transfer metabolites: 1, 13
- rubber biosynthesis: 1, 1
- Alanine and Aspartate Metabolism: 1, 2
- ATP biosynthesis: 1, 6
- aerobic respiration I (cytochrome c): 1, 4
- L-valine degradation I: 1, 1
- Valine, leucine, and isoleucine metabolism: 1, 5
- Carbon fixation pathways in prokaryotes: 1, 4
- superpathway of cytosolic glycolysis (plants), pyruvate dehydrogenase and TCA cycle: 1, 3
- Channel-type facilitator: 1, 2
- Nucleotide Metabolism: 1, 1
- arsenic detoxification (mammals): 1, 1
- superpathway of histidine, purine, and pyrimidine biosynthesis: 1, 1
- Transport, Outer Membrane Porin: 1, 1
- Respiration: 1, 2
- pyruvate fermentation to ethanol II: 1, 1
- beta-alanine biosynthesis II: 1, 1
- Fatty acid activation: 1, 2
- Fatty acid synthesis: 1, 0
- Lipids: 1, 0
- Threonine and Lysine Metabolism: 1, 0
- Teichoic acid biosynthesis: 1, 0
- Toluene degradation: 1, 0
- L-leucine degradation I: 1, 0
- L-lysine biosynthesis I: 1, 0

Biomass reaction GramNegativeBiomass auto biomass: 35.5403 H2O + 40.1102 ATP + 0.00309647 NAD + 0.00309647 NADP + 0.00309647 CoA + 0.00309647 FAD + 0.00309647 Pyridoxal phosphate + 0.00309647 S-Adenosyl-L-methionine + 0.219088 L-Glutamate + 0.00309647 Heme + 0.00309647 Mn2+ + 0.50987 Glycine + 0.00309647 Zn2+ + 0.427934 L-Alanine + 0.135407 GTP + 0.285438 L-Lysine + 0.200831 L-Aspartate + 0.00309647 GSH + 0.00309647 Sulfate + 0.246697 L-Arginine + 0.0841036 CTP + 0.219088 L-Glutamine + 0.179456 L-Serine + 0.00309647 TPP + 0.00309647 Cu2+ + 0.127801 L-Methionine + 0.0908319 UTP + 0.00309647 Ca2+ + 0.0472019 L-Tryptophan + 0.154519 L-Phenylalanine + 0.120677 L-Tyrosine + 0.0761465 L-Cysteine + 0.00309647 Tetrahydrofolate + 0.00309647 Cl- + 0.375389 L-Leucine + 0.018329 dATP + 0.00309647 Putrescine + 0.0792636 L-Histidine + 0.184355 L-Proline + 0.200831 L-Asparagine + 0.00309647 Co2+ + 0.352233 L-Valine + 0.211073 L-Threonine + 0.00309647 Calomide + 0.00309647 10-Formyltetrahydrofolate + 0.00309647 K+ + 0.00309647 Riboflavin + 0.0137147 dGTP + 0.00309647 Mg + 0.00309647 Spermidine + 0.241799 L-Isoleucine + 0.00309647 5-Methyltetrahydrofolate + 0.0137147 dCTP + 0.018329 TTP + 0.00309647 Siroheme + 0.0250106 Bactoprenyl diphosphate + 0.00309647 Fe2+ + 0.00309647 fe3 + 0.00309647 ACP + 0.00309647 2-Demethylmenaquinone 8 + 0.0250106 core oligosaccharide lipid A + 0.00309647 Menaquinone 8 + 0.010648 phosphatidylethanolamine dioctadecanoyl + 0.010648 Phosphatidylglycerol dioctadecanoyl + 0.00309647 Ubiquinone-8 + 0.0250106 Peptidoglycan polymer (n subunits) + 0.010648 Diisoheptadecanoylphosphatidylethanolamine + 0.010648 Dianteisoheptadecanoylphosphatidylethanolamine + 0.010648 Diisoheptadecanoylphosphatidylglycerol + 0.010648 Dianteisoheptadecanoylphosphatidylglycerol + 0.010648 Stearoylcardiolipin (B. subtilis) + 0.010648 Isoheptadecanoylcardiolipin (B. subtilis) + 0.010648 Anteisoheptadecanoylcardiolipin (B. subtilis) + Protein biosynthesis + DNA replication + RNA transcription => 40 ADP + 39.9969 Phosphate + 0.484606 PPi + 40 H+ + 0.00309647 Dimethylbenzimidazole + 0.00309647 Cobinamide + Biomass + 0.00309647 apo-ACP + 0.0250106 Peptidoglycan polymer (n-1 subunits)